Galactose metabolism in Gardnerella vaginalis ATCC 14019
Subsystem of 525284.18 (emmamglass/PATHGENN), a genome-scale metabolic model of Gardnerella vaginalis ATCC 14019. It holds 7 reactions and 18 genes.
The model file names no subsystems; reactions are grouped by the subsystem or pathway that their identifiers have in BiGG, VMH, KEGG or MetaCyc, so a group may be only a fragment of its pathway.
The model names genes by KEGG entries, such as ane:AN27039_2097. These are probably homologs, not this organism's own genes.

1. Sucrose Alpha-Glucohydrolase (rxn33488_c), EC 3.2.1.10, 3.2.1.20, 3.2.1.26
   Sucrose + H2O ⇌ D-Fructose + ALPHA-D-GLUCOSE  (cytosol)
   Genes: ane:AN27039_2097 or gvg:HMPREF0421_20204 or bfr:BF1397 or aft:BBF96_01660

2. Lactose galactohydrolase (rxn35560_c), EC 3.2.1.108
   beta-Lactose + H2O ⇌ beta D-Galactose + ALPHA-D-GLUCOSE  (cytosol)
   Genes: bbp:BBPR_0482 or alus:STSP2_02529 or lrs:PX52LOC_03356 or gvg:HMPREF0421_20100 or gvg:HMPREF0421_21247 or gvg:HMPREF0421_21246

3. Protein-N(pai)-phosphohistidine:sugar N(pai)-phosphotransferase (rxn15459_c), EC 2.7.1.69
   beta-Lactose + Protein N-pros-phosphohistidine ⇌ Lactose-6-phosphate + Protein histidine  (cytosol)
   Genes: erm:EYR00_14535

4. 4-epimerase (rxn38829_c), EC 5.1.3.2
   UDP-glucose ⇌ UDP-galactose  (cytosol)
   Genes: con:TQ29_09885 or gvg:HMPREF0421_21174

5. UDP-D-galactopyranose furanomutase (rxn00358_c), EC 5.4.99.9
   UDP-galactose ⇌ UDP-D-galacto-1,4-furanose  (cytosol)
   Genes: gvg:HMPREF0421_20414 or lacy:A4V08_23345

6. UDPglucose:alpha-D-galactose-1-phosphate uridylyltransferase (rxn00701_c), EC 2.7.7.12
   D-Galactose 1-phosphate + UDP-glucose ⇌ UDP-galactose + Glucose-1-phosphate  (cytosol)
   Genes: gvg:HMPREF0421_21183 or gvg:HMPREF0421_21097

7. ATP:D-galactose 1-phosphotransferase (rxn34770_c), EC 2.7.1.6
   ATP + Galactose ⇌ ADP + H+ + D-Galactose 1-phosphate  (cytosol)
   Genes: gvg:HMPREF0421_21182